Glycerophospholipid metabolism in Streptococcus criceti
Subsystem of Streptococcus_criceti_MAG_01__testmultiplegenomes_RAST_fbamodel_SEED_model (TheMEMOLab/SalmonMicrobialGenomeAtlas_SMGA), a genome-scale metabolic model of Streptococcus criceti. It holds 4 reactions and 2 genes.
The model file names no subsystems; reactions are grouped by the subsystem or pathway that their identifiers have in BiGG, VMH, KEGG or MetaCyc, so a group may be only a fragment of its pathway.

1. sn-Glycero-3-phosphocholine glycerophosphohydrolase, EC 3.1.4.2, 3.1.4.46
   H2O + Glycerophosphocholine → H+ + Glycerol-3-phosphate + Choline  (cytosol_0)
   Genes: Streptococcus_criceti_MAG_01__testmultiplegenomes.RAST.CDS.514

2. sn-Glycerol-3-phosphate:NADP+ 2-oxidoreductase, EC 1.1.1.94
   NADP + Glycerol-3-phosphate ⇌ NADPH + H+ + Glycerone-phosphate  (cytosol_0)
   Genes: Streptococcus_criceti_MAG_01__testmultiplegenomes.RAST.CDS.1328

3. sn-Glycerol-3-phosphate:NAD+ 2-oxidoreductase, EC 1.1.1.8, 1.1.1.94
   NAD + Glycerol-3-phosphate ⇌ NADH + H+ + Glycerone-phosphate  (cytosol_0)
   Genes: Streptococcus_criceti_MAG_01__testmultiplegenomes.RAST.CDS.1328

4. sn-Glycero-3-phosphoethanolamine glycerophosphohydrolase, EC 3.1.4.2, 3.1.4.46
   H2O + Glycerophosphoethanolamine → H+ + Glycerol-3-phosphate + Aminoethanol  (cytosol_0)
   Genes: Streptococcus_criceti_MAG_01__testmultiplegenomes.RAST.CDS.514

Genes: Streptococcus_criceti_MAG_01__testmultiplegenomes.RAST.CDS.1328, Streptococcus_criceti_MAG_01__testmultiplegenomes.RAST.CDS.514